Iron uptake and metabolism in an organism or community that the file does not name
Subsystem of A_ory_gurobi (Anna-cell/mimeco), a genome-scale metabolic model of an organism or community that the file does not name. It holds 11 reactions and 9 genes.
The model file names no subsystems; reactions are grouped by the subsystem or pathway that their identifiers have in BiGG, VMH, KEGG or MetaCyc, so a group may be only a fragment of its pathway.

reaction | equation | compartment | EC | gene rule | PMID
CMCBTFtonex: Carboxymycobactin transport via ton system  extracellular | Iron(III) chelated carboxymycobactin T (R=8 carbon, final carbon is carboxyl group) [extracellular space] + H+ [periplasm] -> Iron(III) chelated carboxymycobactin T (R=8 carbon, final carbon is carboxyl group) [periplasm] + H+ [cytosol] | several | - | WP_006115523.1 and WP_006115524.1 and WP_089179525.1 and WP_240322968.1 | -
CMCBTFabcpp: Carboxymycobactin transport via ABC system  periplasm | ATP [cytosol] + Iron(III) chelated carboxymycobactin T (R=8 carbon, final carbon is carboxyl group) [periplasm] + H2O [cytosol] -> ADP [cytosol] + Iron(III) chelated carboxymycobactin T (R=8 carbon, final carbon is carboxyl group) [cytosol] + H+ [cytosol] + Phosphate [cytosol] | several | - | WP_089179548.1 | -
CMCBTFtpp: Carboxymycobactin secretion  to periplasm | Carboxymycobactin T (R=8 carbon, final carbon is carboxyl group) [cytosol] + H+ [periplasm] -> Carboxymycobactin T (R=8 carbon, final carbon is carboxyl group) [periplasm] + H+ [cytosol] | several | - | - | -
CMCBTFtex: Carboxymycobactin secretion  to extracellular | Carboxymycobactin T (R=8 carbon, final carbon is carboxyl group) [periplasm] + H+ [periplasm] -> Carboxymycobactin T (R=8 carbon, final carbon is carboxyl group) [extracellular space] + H+ [cytosol] | several | - | - | -
FE3DCIT2abcpp: Iron transport from ferric dicitrate via ABC system  periplasm | ATP [cytosol] + Fe(III)dicitrate [periplasm] + H2O [cytosol] -> ADP [cytosol] + Fe(III)dicitrate [cytosol] + H+ [cytosol] + Phosphate [cytosol] | several | - | WP_089179548.1 | -
FE3DCITCH: Ferric dicitrate chelation | 2 Citrate + Iron (Fe3+) <-> Fe(III)dicitrate | cytosol | - | none (spontaneous) | -
FE3DCITR3: Ferric dicitrate reductase  fmn | 2 Fe(III)dicitrate + Reduced FMN -> 4 Citrate + 2 Fe2+ + FMN C17H19N4O9P + 2 H+ | cytosol | - | WP_052013458.1 | -
FE3PYOVD2tonex: Ferrypioverdine  Pputida specific  Ton dependent transport | Ferrypyoverdine P putida KT2440 specific [extracellular space] + H+ [periplasm] -> Ferrypyoverdine P putida KT2440 specific [periplasm] + H+ [cytosol] | several | - | WP_006115523.1 and WP_006115524.1 and WP_089179012.1 and WP_089179525.1 | -
FE3PYOVDDR2: Ferrypyoverdine  dissociation reduction  Pputida specific | 2 Ferrypyoverdine P putida KT2440 specific + Reduced pyrroloquinoline-quinone <-> 2 Fe2+ + 2 H+ + Pyrroloquinoline-quinone + 2 Pyoverdine P putida specific | periplasm | - | - | -
PYOVD2tex: Pyoverdine export system | ATP [cytosol] + H2O [cytosol] + Pyoverdine P putida specific [periplasm] -> ADP [cytosol] + H+ [cytosol] + Phosphate [cytosol] + Pyoverdine P putida specific [extracellular space] | several | - | WP_089178998.1 and WP_089179216.1 | -
FE3PYOVDL2: Ferripyoverdine complex formation  P putida KT2440 specific | Iron (Fe3+) + Pyoverdine P putida specific <-> Ferrypyoverdine P putida KT2440 specific | extracellular space | - | none (spontaneous) | -

Genes: WP_089179548.1, WP_006115523.1, WP_006115524.1, WP_089179525.1, WP_240322968.1, WP_052013458.1, WP_089179012.1, WP_089178998.1, WP_089179216.1